One subsystem of 2026098.4 (emmamglass/bacterialvaginosis_interactions), a genome-scale metabolic model of Bifidobacteriaceae bacterium NR026: 3 reactions and 2 genes.
The model file names no subsystems; reactions are grouped by the subsystem or pathway that their identifiers have in BiGG, VMH, KEGG or MetaCyc, so a group may be only a fragment of its pathway.
The model names genes by KEGG entries, such as gvh:HMPREF9231_0976. These are probably homologs, not this organism's own genes.

reaction | equation | compartment | EC | gene rule | PMID
Acetate Kinase (Ec:2.7.2.1) | ATP + Acetate <=> ADP + Acetylphosphate | cytosol | 2.7.2.1, 2.7.2.15 | gvh:HMPREF9231_0976 | -
Acetyl-Coa:Phosphate Acetyltransferase | Phosphate + Acetyl-CoA <=> CoA + Acetylphosphate | cytosol | 2.3.1.8 | gvh:HMPREF9231_0975 | -
Cysteamine:oxygen oxidoreductase | Cysteamine + O2 <=> Hypotaurine + H+ | cytosol | 1.13.11.19 | - | -

Genes: gvh:HMPREF9231_0976, gvh:HMPREF9231_0975

Subsystem: Taurine and hypotaurine metabolism